One subsystem of AGORA2 Staphylococcus hominis SK119, a genome-scale metabolic model of Staphylococcus hominis SK119, version 2.01: 3 reactions and 2 genes.

1. 3-Hydroxy-OPC4-CoA :NAD+ Oxidoreductase
   3-Hydroxy-OPC4-CoA + NAD+ <-> 3-Oxo-OPC4-CoA + H+ + NADH  (cytosol)
   Genes: WP_002448563.1 or STAHO0001_RS02680

2. 3-Hydroxy-OPC6-CoA:NAD+ Oxidoreductase
   3-Hydroxy-OPC6-CoA + NAD+ <-> 3-Oxo-OPC6-CoA + H+ + NADH  (cytosol)
   Genes: STAHO0001_RS02680 or WP_002448563.1

3. 3-Hydroxy-OPC8-CoA:NAD+ Oxidoreductase
   3-Hydroxy-OPC8-CoA + NAD+ <-> 3-Oxo-OPC8-CoA + H+ + NADH  (cytosol)
   Genes: WP_002448563.1 or STAHO0001_RS02680

Genes: WP_002448563.1, STAHO0001_RS02680

Subsystem: Fatty acid biosynthesis